Valine, leucine, and isoleucine metabolism in an organism or community that the file does not name
Subsystem of 638_or_mb1_mdr_rdr_dp_mb2_lib_bz_fix (JorgeAEP/JorgeEspejel_MasterThesis), a genome-scale metabolic model of an organism or community that the file does not name. It holds 17 reactions and 16 genes.
The model file names no subsystems; reactions are grouped by the subsystem or pathway that their identifiers have in BiGG, VMH, KEGG or MetaCyc, so a group may be only a fragment of its pathway.

- (R)-2,3-Dihydroxy-3-methylbutanoate → 3-Methyl-2-oxobutanoate + H2O in the cytosol. Dihydroxy-acid dehydratase (2,3-dihydroxy-3-methylbutanoate) (EC 4.2.1.9), encoded by PIEJJB_00903. Rhea 24809, 24810; KEGG R04441; MetaNetX MNXR97358.
- 3-Methyl-2-oxobutanoate + Acetyl-CoA + H2O → 3-Carboxy-3-hydroxy-4-methylpentanoate + CoA + H+ in the cytosol. 2-isopropylmalate synthase (EC 2.3.3.13), encoded by PIEJJB_00753 or PIEJJB_00892. Rhea 21524, 21525; KEGG R01213; MetaNetX MNXR100879.
- 2-Isopropylmaleate + H2O ⇌ 3-Carboxy-3-hydroxy-4-methylpentanoate in the cytosol. 2-isopropylmalate hydratase (EC 4.2.1.33), encoded by PIEJJB_00860 and PIEJJB_00861. Rhea 16293, 16294; KEGG R03968; MetaNetX MNXR100826.
- 2-Oxoglutarate + L-Valine ⇌ 3-Methyl-2-oxobutanoate + L-Glutamate in the cytosol. Valine transaminase (EC 2.6.1.42, 2.6.1.6), encoded by PIEJJB_00097 or PIEJJB_00211 or PIEJJB_00893. Rhea 24813, 24814; KEGG R01214; MetaNetX MNXR96230.
- 3-Methyl-2-oxobutanoate + L-Alanine ⇌ Pyruvate + L-Valine in the cytosol. Valine-pyruvate aminotransferase (EC 2.6.1.66), encoded by PIEJJB_02204 or PIEJJB_02357. Rhea 22912, 22913; KEGG R01215; MetaNetX MNXR105217.
- 2-Oxobutanoate + H+ + Pyruvate → (S)-2-Aceto-2-hydroxybutanoate + CO2 in the cytosol. 2-aceto-2-hydroxybutanoate synthase (EC 2.2.1.6), encoded by PIEJJB_00897 or (PIEJJB_00896 and PIEJJB_01809). Rhea 27654, 27655; KEGG R08648; MetaNetX MNXR95260.
- (S)-2-Aceto-2-hydroxybutanoate + H+ + NADPH ⇌ (R)-2,3-Dihydroxy-3-methylpentanoate + NADP+ in the cytosol. Ketol-acid reductoisomerase (2-Acetolactate) (EC 1.1.1.86), encoded by PIEJJB_00895. Rhea 13493, 13494; MetaNetX MNXR100902.
- (R)-2,3-Dihydroxy-3-methylpentanoate → (S)-3-Methyl-2-oxopentanoate + H2O in the cytosol. Dihydroxy-acid dehydratase (2,3-dihydroxy-3-methylpentanoate) (EC 4.2.1.9), encoded by PIEJJB_00903. Rhea 27694, 27695; KEGG R05070; MetaNetX MNXR97359.
- 2-Oxoglutarate + L-Isoleucine ⇌ (S)-3-Methyl-2-oxopentanoate + L-Glutamate in the cytosol. Isoleucine transaminase (EC 2.6.1.42), encoded by PIEJJB_00211 or PIEJJB_00893. Rhea 24801, 24802; KEGG R02199; MetaNetX MNXR96228.
- 2-Oxoglutarate + L-Leucine ⇌ 4-Methyl-2-oxopentanoate + L-Glutamate in the cytosol. Leucine transaminase (EC 2.6.1.42, 2.6.1.6, 2.6.1.67), encoded by PIEJJB_00211 or PIEJJB_00893. Rhea 18321, 18322; KEGG R01090; MetaNetX MNXR96229.
- H+ + 2 Pyruvate → (S)-2-Acetolactate + CO2 in the cytosol. Acetolactate synthase (EC 2.2.1.6), encoded by PIEJJB_00896 and PIEJJB_00897. Rhea 25249, 25250; KEGG R00226; MetaNetX MNXR95271.
- (R)-2,3-Dihydroxy-3-methylbutanoate + NADP+ ⇌ (S)-2-Acetolactate + H+ + NADPH in the cytosol. Ketol-acid reductoisomerase (2,3-dihydroxy-3-methylbutanoate) (EC 1.1.1.383, 1.1.1.86), encoded by PIEJJB_00895. Rhea 22068, 22069; KEGG R04439; MetaNetX MNXR97523.
- 3-Carboxy-2-hydroxy-4-methylpentanoate + NAD+ → 3-Carboxy-4-methyl-2-oxopentanoate + H+ + NADH in the cytosol. 3-isopropylmalate dehydrogenase (EC 1.1.1.85), encoded by PIEJJB_00894. Rhea 10892, 10893; KEGG R04426; MetaNetX MNXR100878.
- 3-Carboxy-4-methyl-2-oxopentanoate + H+ → 4-Methyl-2-oxopentanoate + CO2 in the cytosol. 2-Oxo-4-methyl-3-carboxypentanoate decarboxylation (EC 1.1.1.85), spontaneous (no gene). Rhea 25078, 25079; KEGG R01652; MetaNetX MNXR102180.
- 3-Carboxy-2-hydroxy-4-methylpentanoate ⇌ 2-Isopropylmaleate + H2O in the cytosol. 3-isopropylmalate dehydratase (EC 4.2.1.33), encoded by PIEJJB_00860 and PIEJJB_00861. Rhea 10676, 10677; KEGG R04001; MetaNetX MNXR100827.
- 2-Methyl-3-oxopropanoate + CoA + NAD+ → CO2 + NADH + Propanoyl-CoA in the cytosol. Methylmalonate semialdehyde dehydrogenase (EC 1.2.1.27), no gene assigned. KEGG R00922; MetaNetX MNXR101662.
- L-Threonine → 2-Oxobutanoate + Ammonium in the cytosol. L-threonine deaminase (EC 4.3.1.19), encoded by PIEJJB_01103. Rhea 22108, 22109; KEGG R00996; MetaNetX MNXR104714.